blankName (saracardoso/Metabolic_Models): Miscellaneous
Organism: Homo sapiens
53 reactions and 68 genes.

1. MAR05407, EC 4.2.1.1
   CO2 + H2O => carbonate  (extracellular)
   Genes: CA12 or CA2 or CA9 or CA14 or CA6 or CA1 or NAE1 or CA3 or CA4 or CA7 or CA5B or CA5A or CA8 or CA13
   Evidence: PMID 10938543, 11493685, 12713833, 12747791, 14640555, 17259996, 17504134, 17826101, 7011879, 7672338 Closed in the default model.

2. MAR05409
   carbonate => H+ + HCO3-  (extracellular) Closed in the default model.

3. MAR03955, EC 4.2.1.1
   CO2 + H2O => H+ + HCO3-  (cytosol)
   Genes: CA12 or CA2 or CA9 or CA14 or CA6 or CA1 or NAE1 or CA3 or CA4 or CA7 or CA5B or CA5A or CA8 or CA13 Closed in the default model.

4. MAR08749
   H+ + HCO3- => carbonate  (cytosol) Closed in the default model.

5. MAR03984, EC 1.11.1.6
   2 H2O2 => 2 H2O + O2  (peroxisome)
   Genes: CAT or ABTB2
   Evidence: PMID 12054464, 1657986

6. MAR04201, EC 1.11.1.6, 1.11.1.7
   H2O2 + methanol => formaldehyde + 2 H2O  (cytosol)
   Genes: PRDX6 or EPX or CAT or PXDN or PXDNL or LPO
   Evidence: PMID 12054464 Closed in the default model.

7. MAR04202, EC 1.1.1.244
   methanol + NAD+ => formaldehyde + H+ + NADH  (cytosol)
   Genes: ADHFE1 or ADH6 or PTGR3 or ADH1A or ADH7 or ADH1B or ADH5 or ADH4 or ADH1C Closed in the default model.

8. MAR05127
   NH4+ => H+ + NH3  (cytosol) Closed in the default model.

9. MAR05128
   NH4+ => H+ + NH3  (extracellular) Closed in the default model.

10. MAR05363, EC 3.6.1.25
   H2O + triphosphate => H+ + Pi + PPi  (cytosol)
   Evidence: PMID 11278456

11. MAR05406, EC 4.2.1.1
   CO2 + H2O => carbonate  (cytosol)
   Genes: CA12 or CA2 or CA9 or CA14 or CA6 or CA1 or NAE1 or CA3 or CA4 or CA7 or CA5B or CA5A or CA8 or CA13
   Evidence: PMID 10938543, 11493685, 12713833, 12747791, 14640555, 17259996, 17504134, 17826101, 7011879, 7672338 Closed in the default model.

12. MAR07794
   H2O + PPi => H+ + 2 Pi  (nucleus)
   Genes: LHPP or PPA2 or PRUNE1 or PPA1 Closed in the default model.

13. MAR08617
   H2O + triphosphate => H+ + Pi + PPi  (mitochondria)

14. MAR08750
   H+ + HCO3- => carbonate  (mitochondria) Closed in the default model.

15. MAR08751, EC 4.2.1.1
   CO2 + H2O => carbonate  (mitochondria)
   Genes: CA5B or CA5A Closed in the default model.

16. MAR08752, EC 1.11.1.7, 1.11.1.8, 1.11.2.2
   H2O2 + methanol => formaldehyde + 2 H2O  (lysosome)
   Genes: MPO or TPO or PRDX6 or EPX or LPO

17. Thioredoxin (Ubiquinone 10) Reductase (NADPH) (MAR01801), EC 1.8.1.9
   H+ + NADPH + ubiquinone => NADP+ + ubiquinol  (cytosol)
   Genes: TXNRD1
   Evidence: PMID 12435734, 8577704, 8999974

18. Thioredoxin (Ubiquinone 10) Reductase (NADH) (MAR01808), EC 1.8.1.9
   H+ + NADH + ubiquinone => NAD+ + ubiquinol  (cytosol)
   Genes: TXNRD1
   Evidence: PMID 12435734, 8577704, 8999974

19. Steroyl Coenzyme A, Hydrogen-Donor:Oxygen Oxidoreductase Polyunsaturated Fatty Acid Biosynthesis (MAR02126), EC 1.14.19.1
   2 ferrocytochrome B5 + 2 H+ + O2 + palmitoyl-CoA => 2 ferricytochrome B5 + 2 H2O + palmitoleoyl-CoA  (cytosol)
   Genes: SCD or SCD5
   Evidence: PMID 15907797, 17530838, 18286258 Closed in the default model.

20. Steroyl Coenzyme A, Hydrogen-Donor:Oxygen Oxidoreductase Polyunsaturated Fatty Acid Biosynthesis (MAR02128), EC 1.14.19.1
   2 ferrocytochrome B5 + 2 H+ + O2 + stearoyl-CoA => 2 ferricytochrome B5 + 2 H2O + oleoyl-CoA  (cytosol)
   Genes: SCD or SCD5
   Evidence: PMID 15907797, 17530838, 18286258 Closed in the default model.

21. 2-Amino-4-Hydroxy-6- (Erythro-1, 2, 3-Trihydroxypropyl) Dihydropteridine Triphosphate Phosphohydrolase (Alkaline Optimum) (MAR02186), EC 3.1.3.1
   3 H2O + 6-[(1S,2R)-1,2-dihydroxy-3-triphosphooxypropyl]-7,8-dihydropterin => dihydroneopterin + 2 H+ + 3 Pi  (extracellular)
   Genes: ALPL
   Evidence: PMID 1730777 Closed in the default model.

22. 3, 4-Dihydroxymandelaldehyde:NAD+ Oxidoreductase Tyrosine Metabolism (MAR02188), EC 1.2.1.5
   H2O + NAD+ + 3,4-dihydroxymandelaldehyde => 2 H+ + NADH + 3,4-dihydroxymandelate  (mitochondria)
   Genes: ALDH3B1 or ALDH3A1 or ALDH3B2 or ALDH1A3
   Evidence: PMID 10424772, 11958479, 3466164 Closed in the default model.

23. 3, 4-Dihydroxymandelaldehyde:NADP+ Oxidoreductase Tyrosine Metabolism (MAR02189), EC 1.2.1.5
   H2O + NADP+ + 3,4-dihydroxymandelaldehyde => 2 H+ + NADPH + 3,4-dihydroxymandelate  (mitochondria)
   Genes: ALDH3B1 or ALDH3A1 or ALDH3B2 or ALDH1A3
   Evidence: PMID 11790142, 12604221 Closed in the default model.

24. 3-Methoxy-4-Hydroxyphenylacetaldehyde:NAD+ Oxidoreductase Tyrosine Metabolism (MAR02192), EC 1.2.1.5
   H2O + NAD+ + 3-methoxy-4-hydroxyphenylacetaldehyde => 2 H+ + NADH + homovanillate  (mitochondria)
   Genes: ALDH3B1 or ALDH3A1 or ALDH3B2 or ALDH1A3
   Evidence: PMID 17379813, 18621017 Closed in the default model.

25. 3-Methoxy-4-Hydroxyphenylacetaldehyde:NADP+ Oxidoreductase Tyrosine Metabolism (MAR02195), EC 1.2.1.5
   H2O + NADP+ + 3-methoxy-4-hydroxyphenylacetaldehyde => 2 H+ + NADPH + homovanillate  (mitochondria)
   Genes: ALDH3B1 or ALDH3A1 or ALDH3B2 or ALDH1A3
   Evidence: PMID 1898068 Closed in the default model.

26. 3-Methoxy-4-Hydroxyphenylglycolaldehyde:NAD+ Oxidoreductase Tyrosine Metabolism (MAR02196), EC 1.2.1.5
   H2O + NAD+ + 3-methoxy-4-hydroxyphenylglycolaldehyde => 2 H+ + NADH + vanillylmandelate  (mitochondria)
   Genes: ALDH3B1 or ALDH3A1 or ALDH3B2 or ALDH1A3
   Evidence: PMID 17379813, 18621017 Closed in the default model.

27. 3-Methoxy-4-Hydroxyphenylglycolaldehyde:NADP+ Oxidoreductase Tyrosine Metabolism (MAR02197), EC 1.2.1.5
   H2O + NADP+ + 3-methoxy-4-hydroxyphenylglycolaldehyde => 2 H+ + NADPH + vanillylmandelate  (mitochondria)
   Genes: ALDH3B1 or ALDH3A1 or ALDH3B2 or ALDH1A3
   Evidence: PMID 17379813, 18621017 Closed in the default model.

28. Uroporphyrinogen I Carboxy-Lyase (MAR02198), EC 4.1.1.37
   4 H+ + uroporphyrinogen I <=> 4 CO2 + coproporphyrinogen I  (extracellular)
   Genes: UROD
   Evidence: PMID 17360334

29. Sterol O-Acyltransferase (MAR02306), EC 2.3.1.26
   cholesterol + (2E)-hexadecenoyl-CoA => cholesterol-ester-palmn + CoA  (endoplasmic reticulum)
   Genes: SOAT1 or SOAT2
   Evidence: PMID 2760547, 7822296, 9242919 Closed in the default model.

30. Glycerol-3-Phosphate 1-O-Acyltransferase (MAR02308), EC 2.3.1.15
   sn-glycerol-3-phosphate + (2E)-hexadecenoyl-CoA => 1-acylglycerol-3P-palmn + CoA  (cytosol)
   Genes: GPAT3 or GPAT4
   Evidence: PMID 12573444, 17170135, 17389595

31. D-Galactosyl-N-Acetyl-D-Galactosaminyl- (N-Acetylneuraminyl)-D- Galactosyl-D-Glucosylceramide Galactohydrolase (MAR02341), EC 3.2.1.23
   H2O + GM1 => galactose + GM2  (extracellular)
   Genes: GLB1
   Evidence: PMID 12133002, 4475632, 5810070

32. Acyl-CoA Oxidase (MAR02366), EC 1.3.3.6
   butyryl-CoA + ubiquinone => crotonyl-CoA + ubiquinol  (mitochondria)
   Genes: ACOX3 or ACOX1
   Evidence: PMID 17603022, 1774065, 3597357, 6240978, 7876265 Closed in the default model.

33. Long-Chain-Acyl Coenzyme A Dehydrogenase (MAR02375), EC 2.3.1.86
   gamma-linolenoyl-CoA + 4 H+ + 2 malonyl-CoA + 2 NADPH + 2 O2 => 4 CO2 + 2 CoA + dihomo-gamma-linolenoyl-CoA + 2 H2O + 2 NADP+  (endoplasmic reticulum) Closed in the default model.

34. Dihydrolipoyl Dehydrogenase (MAR02529), EC 1.8.1.4
   H+ + H2O2 + thiocyanate <=> H2O + hypothiocyanite  (extracellular)
   Genes: LPO
   Evidence: PMID 11013238, 9665099

35. RE0936E (MAR02639)
   H2O + beta-casomorphin => isoleucine + beta-casomorphin (1-6)  (extracellular)
   Genes: ACE2
   Evidence: PMID 10969042, 11815627 Closed in the default model.

36. RE0937E (MAR02641), EC 3.1.6.2
   H2O + neocasomorphin => isoleucine + neocasomorphin (1-5)  (extracellular)
   Genes: ACE2
   Evidence: PMID 10969042, 11815627 Closed in the default model.

37. RE0938E (MAR02643)
   H2O + apelin-13 => phenylalanine + apelin-(1-12)  (extracellular)
   Genes: ACE2
   Evidence: PMID 10969042, 11384769, 11815627 Closed in the default model.

38. Peroxidase (MAR02647), EC 1.11.1.7
   3 H2O2 + 2 Cyanosulfurous Acid Anion => 6 H+ + 2 H2O + 2 sulfite + 2 Cyanate  (extracellular)
   Genes: LPO
   Evidence: PMID 11013238

39. 2',3'-Cyclic-Nucleotide 3'-Phosphodiesterase (MAR02958), EC 3.1.4.37
   H2O + 2,3-cyclic-UMP <=> H+ + 3-UMP  (extracellular)
   Genes: CNP
   Evidence: PMID 12225906

40. Chymase (MAR03042), EC 3.4.21.39
   2 H2O + kinetensin => leucine + phenylalanine + kinetensin 1-7  (extracellular)
   Genes: CMA1
   Evidence: PMID 1800960 Closed in the default model.

41. Carboxypeptidase A (MAR03043), EC 3.4.17.1
   H2O + kinetensin => leucine + kinetensin 1-8  (extracellular)
   Genes: CPA1 or CPA2 or CPA5 or CPA6
   Evidence: PMID 1800960 Closed in the default model.

42. Carboxypeptidase A (MAR03045), EC 3.4.17.1
   H2O + neuromedin N => leucine + neuromedin N(1-4)  (extracellular)
   Genes: CPA1 or CPA2 or CPA5 or CPA6
   Evidence: PMID 1309362 Closed in the default model.

43. Peptidyl-Dipeptidase A (MAR03127), EC 3.4.15.1
   H2O + N-acetyl-seryl-aspartyl-lysyl-proline => N-acetyl-seryl-aspartate + lysyl-proline  (extracellular)
   Genes: ACE2 or ACE
   Evidence: PMID 11244003 Closed in the default model.

44. Peroxidase (MAR03140), EC 1.11.1.7
   chloride + H+ + H2O2 => H2O + hypochlorite  (extracellular)
   Genes: LPO
   Evidence: PMID 10753880 Closed in the default model.

45. Peroxidase (MAR03147), EC 1.11.1.7
   H+ + nitrite + hypochlorite <=> H2O + nitryl-chloride  (extracellular)
   Genes: LPO
   Evidence: PMID 9450756

46. Beta-Glucuronidase (MAR03162), EC 3.2.1.31
   H2O + gamma-CEHC-glucuronide <=> H+ + glucuronate + gamma-carboxyethyl-hydroxychroman  (extracellular)
   Genes: KL
   Evidence: PMID 10191290

47. Beta-Glucuronidase (MAR03826), EC 3.2.1.31
   H2O + alpha-CEHC-glucuronide => H+ + glucuronate + 3-carboxy-alpha-chromanol  (extracellular)
   Genes: KL
   Evidence: PMID 10191290, 10690708, 11087858, 11818531 Closed in the default model.

48. P-Cresol Sulfate Formation from P-Cresol (MAR10460)
   PAPS + P-Cresol => PAP + P-Cresol Sulfate  (cytosol)
   Genes: SULT1A1
   Evidence: PMID 19667173, 22306194 Closed in the default model.

49. Oxaloacetate Decarboxylase (MAR11430)
   H+ + OAA => CO2 + pyruvate  (cytosol) Closed in the default model.

50. Transport of De-Fuc Form of Pa6, Lysosomal (MAR12126)
   de-Fuc form of PA6 (wo peptide linkage) [cytosol] => de-Fuc form of PA6 (wo peptide linkage) [lysosome] Closed in the default model.

51. 2-Deoxyuridine 5-Diphosphate:Oxidized-Thioredoxin 2-Oxidoreductase (MAR02352), EC 1.17.4.1
   dADP + H2O + oxidized thioredoxin => ADP + thioredoxin  (mitochondria)
   Genes: (RRM2B and TXN2 and RRM1 and RRM2) or (RRM2B and TXN and RRM1 and RRM2)
   Evidence: PMID 5553404, 5671058

52. NADPH:Oxidized-Thioredoxin Oxidoreductase (MAR02358), EC 1.8.1.9
   NADP+ + thioredoxin => H+ + NADPH + oxidized thioredoxin  (mitochondria)
   Genes: TXNRD2 or TXNRD1
   Evidence: PMID 5553404, 5671058

53. 2-Deoxyuridine 5-Diphosphate:Oxidized-Thioredoxin 2-Oxidoreductase (MAR02357), EC 1.17.4.1
   dGDP + H2O + oxidized thioredoxin => GDP + thioredoxin  (mitochondria)
   Genes: (RRM2B and TXN2 and RRM1 and RRM2) or (RRM2B and TXN and RRM1 and RRM2)
   Evidence: PMID 5553404, 5671058

Genes: CA12, CA2, CA9, CA14, CA6, CA1, NAE1, CA3, CA4, CA7, CA5B, CA5A, CA8, CA13, CAT, ABTB2, PRDX6, EPX, PXDN, PXDNL, LPO, ADHFE1, ADH6, PTGR3, ADH1A, ADH7, ADH1B, ADH5, ADH4, ADH1C, LHPP, PPA2, PRUNE1, PPA1, MPO, TPO, TXNRD1, SCD, SCD5, ALPL, ALDH3B1, ALDH3A1, ALDH3B2, ALDH1A3, UROD, SOAT1, SOAT2, GPAT3, GPAT4, GLB1, RRM2B, TXN2, RRM1, RRM2, TXN, TXNRD2, ACOX3, ACOX1, ACE2, CNP, CMA1, CPA1, CPA2, CPA5, CPA6, ACE, KL, SULT1A1